superpathway of fermentation (Chlamydomonas reinhardtii) in Veillonella sp. oral taxon 158 str. F0412
Subsystem of Generated by homology with MetaCyc database (JunGeng/Microbiota-D3), a genome-scale metabolic model of Veillonella sp. oral taxon 158 str. F0412. It holds 3 reactions and 4 genes.

- acetate + ATP <-> acetyl phosphate + ADP in the system. acetate kinase (EC 2.7.2.1), encoded by WP_009351267.1.
- acetyl-CoA + phosphate <-> acetyl phosphate + CoA in the system. phosphate acetyltransferase;phosphotransacetylase (EC 2.3.1.8), encoded by WP_009352273.1 or WP_009352341.1.
- acetyl-CoA + formate <-> CoA + pyruvate in the system. pyruvate formate-lyase;pyruvate formate lyase (EC 2.3.1.54), encoded by WP_005387698.1.

Genes: WP_009351267.1, WP_005387698.1, WP_009352273.1, WP_009352341.1